One subsystem of fwgem Ectocarpus sp6 SP, a genome-scale metabolic model of Ectocarpus: 4 reactions and 18 genes.

1. indole acetaldehyde reductase
   (indol-3-yl)ethanol + NADP+ ⇌ H+ + NADPH + (indol-3-yl)acetaldehyde  (cytosol)
   Genes: (Ecto_sp6_S_contig49_12975_1) or (Ecto_sp6_S_contig69_15833_1 and Ecto_sp6_S_contig354_10501_1 and Ecto_sp6_S_contig69_15840_1 and Ecto_sp6_S_contig42_12023_1) or (Ecto_sp6_S_contig62_15109_1) or (Ecto_sp6_S_contig354_10501_1 and Ecto_sp6_S_contig42_12023_1) or (Ecto_sp6_S_contig69_15840_1) or (Ecto_sp6_S_contig69_15833_1) or (Ecto_sp6_S_contig5_13235_1) or (Ecto_sp6_S_contig354_10501_1 and Ecto_sp6_S_contig69_15840_1 and Ecto_sp6_S_contig42_12023_1) or (Ecto_sp6_S_contig51_13533_1)

2. Indole-3-acetaldehyde:NAD+ oxidoreductase
   (indol-3-yl)acetaldehyde + NAD+ + H2O → (indol-3-yl)acetate + NADH + 2 H+  (cytosol)
   Genes: (Ecto_sp6_S_contig22_6825_1 and Ecto_sp6_S_contig266_8085_1) or (Ecto_sp6_S_contig119_1905_1) or (Ecto_sp6_S_contig105_1004_1) or (Ecto_sp6_S_contig42_12065_1) or (Ecto_sp6_S_contig49_12975_1) or (Ecto_sp6_S_contig17_4811_1) or (Ecto_sp6_S_contig17_4811_1 and Ecto_sp6_S_contig119_1905_1)

3. L-Tryptophan decarboxy-lyase
   L-tryptophan + H+ → tryptamine + CO2  (cytosol)
   Genes: (Ecto_sp6_S_contig39_11131_1) or (Ecto_sp6_S_contig4_11578_1) or (Ecto_sp6_S_contig31_9474_1)

4. Tryptamine:oxygen oxidoreductase(deaminating)(flavin-containing)
   tryptamine + H2O + dioxygen → ammonium + (indol-3-yl)acetaldehyde + hydrogen peroxide  (cytosol)
   Genes: Ecto_sp6_S_contig10_431_1

Subsystem: L-tryptophan degradation X (mammalian, via tryptamine)